Alanine, aspartate and glutamate metabolism in Campylobacter jejuni subsp. jejuni 00-2426
Subsystem of 1380767.3 (emmamglass/Bacterial_Pathogens_GENRE_Database), a genome-scale metabolic model of Campylobacter jejuni subsp. jejuni 00-2426. It holds 14 reactions and 16 genes.
The model file names no subsystems; reactions are grouped by the subsystem or pathway that their identifiers have in BiGG, VMH, KEGG or MetaCyc, so a group may be only a fragment of its pathway.
Gene identifiers with a prefix, such as cjn:ICDCCJ07001_1429, appear to be sequence matches in KEGG and can belong to other species.

1. (S)-1-Pyrroline-5-Carboxylate:Nadp+ Oxidoreductase (rxn33563_c), EC 1.5.1.12
   1-Pyrroline-5-carboxylate + 2 H2O + NADP <-> NADPH + L-Glutamate + H+  (cytosol)
   Genes: cjn:ICDCCJ07001_1429

2. Glucosamine--Fructose-6-Phosphate Aminotransferase (Isomerizing) (rxn32371_c), EC 2.6.1.16
   L-Glutamine + D-fructose-6-phosphate <-> L-Glutamate + D-Glucosamine phosphate  (cytosol)
   Genes: plz:S4054249_18540 or cje:Cj1366c

3. 1-Pyrroline-5-Carboxylate Dehydrogenase (rxn32901_c), EC 1.5.1.12
   2 H2O + NAD + 1-Pyrroline-5-carboxylate <-> NADH + L-Glutamate + H+  (cytosol)
   Genes: cjn:ICDCCJ07001_1429

4. Glutamate-Ammonia Ligase (rxn19836_c), EC 6.3.1.2
   ATP + NH3 + L-Glutamate -> ADP + Phosphate + L-Glutamine + H+  (cytosol)
   Genes: cje:Cj0699c

5. GLUN (rxn30680_c), EC 3.5.1.2, 3.5.1.38, 6.3.5.4
   H2O + L-Glutamine -> NH3 + L-Glutamate  (cytosol)
   Genes: cje:Cj1494c or haxi:HAALTHF_04080n or cjej:N564_00263

6. GOGAT (rxn27889_c), EC 1.4.1.13
   NADP + 2 L-Glutamate <-> NADPH + 2-Oxoglutarate + L-Glutamine + H+  (cytosol)
   Genes: cje:Cj0007 or cje:Cj0009

7. Glutamate Dehydrogenase 2 (rxn27887_c), EC 1.4.1.3, 1.4.1.4
   H2O + NADP + L-Glutamate <-> NADPH + NH3 + 2-Oxoglutarate + H+  (cytosol)
   Genes: cje:Cj0007 or cje:Cj0009

8. 2-oxoglutarate-glutamate aminotransferase (rxn30355_c), EC 2.6.1.1
   2-Oxoglutarate + L-Aspartate <-> L-Glutamate + Oxaloacetate  (cytosol)
   Genes: cje:Cj0762c

9. L-aspartate:L-glutamine amido-ligase (AMP-forming) (rxn00416_c), EC 6.3.5.4
   H2O + ATP + L-Aspartate + L-Glutamine -> PPi + AMP + L-Glutamate + 2 H+ + L-Asparagine  (cytosol)

10. ASNN (rxn30618_c), EC 3.5.1.1, 3.5.1.38
   L-Asparagine + H2O -> NH3 + L-Aspartate  (cytosol)
   Genes: cjej:N564_00028

11. L-Aspartate ammonia-lyase (rxn00347_c), EC 3.5.1.38, 4.3.1.1
   L-Aspartate <-> NH3 + Fumarate  (cytosol)
   Genes: cje:Cj0087 or caby:Cabys_2095

12. 2-(Nomega-L-arginino)succinate arginine-lyase (fumarate-forming) (rxn27716_c), EC 4.3.2.1
   L-Argininosuccinate <-> L-Arginine + Fumarate  (cytosol)
   Genes: cjp:A911_04500

13. Aspartate Racemase (rxn00348_c), EC 5.1.1.13
   L-Aspartate <-> D-Aspartate  (cytosol)
   Genes: cjb:BN148_0085c

14. ARGSS (rxn27717_c), EC 6.3.4.5
   ATP + L-Aspartate + Citrulline -> PPi + AMP + 2 H+ + L-Argininosuccinate  (cytosol)
   Genes: cjej:N564_00650